PHAs Metabolism in Pseudomonas stutzeri 28a24
Subsystem of EMBL GEMs Pseudomonas stutzeri 28a24, a genome-scale metabolic model of Pseudomonas stutzeri 28a24. It holds 10 reactions and 1 gene.
The model file names no subsystems; reactions are grouped by the subsystem or pathway that their identifiers have in BiGG, VMH, KEGG or MetaCyc, so a group may be only a fragment of its pathway.

1. 3 Hydroxyacyl ACPCoA Transacylase (3HAACOAT100)
   (R)-3-Hydroxydecanoyl-[acyl-carrier protein] + CoA <=> Acyl carrier protein + (R)-Hydroxydecanoyl-CoA  (cytosol)

2. 3 Hydroxyacyl ACPCoA Transacylase (3HAACOAT120)
   (R)-3-Hydroxydodecanoyl-[acyl-carrier protein] + CoA <=> Acyl carrier protein + (R)-3-Hydroxydodecanoyl-CoA  (cytosol)

3. 3 Hydroxyacyl ACPCoA Transacylase (3HAACOAT140)
   (R)-3-Hydroxytetradecanoyl-[acyl-carrier protein] + CoA <=> Acyl carrier protein + (R)-3-hydroxytetradecanoyl-coa  (cytosol)

4. 3 Hydroxyacyl ACPCoA Transacylase (3HAACOAT60)
   (R)-3-Hydroxyhexanoyl-[acyl-carrier protein] + CoA <=> Acyl carrier protein + (R)-Hydroxyhexanoyl-CoA  (cytosol)

5. 3 Hydroxyacyl ACPCoA Transacylase (3HAACOAT80)
   (R)-3-Hydroxyoctanoyl-[acyl-carrier protein] + CoA <=> Acyl carrier protein + (R)-Hydroxyoctanoyl-CoA  (cytosol)

6. 3R  3 Hydroxyacyl CoANADP oxidoreductase (RHACOAR80), EC 1.1.1.36
   3-Oxooctanoyl-CoA + H+ + NADPH <=> NADP+ + (R)-Hydroxyoctanoyl-CoA  (cytosol)
   Genes: WP_025241018.1

7. 3R  3 Hydroxyacyl CoANADP oxidoreductase (RHACOAR60), EC 1.1.1.36
   3-Oxohexanoyl-CoA + H+ + NADPH <=> NADP+ + (R)-Hydroxyhexanoyl-CoA  (cytosol)
   Genes: WP_025241018.1

8. 3R  3 Hydroxyacyl CoANADP oxidoreductase (RHACOAR140), EC 1.1.1.36
   3-Oxotetradecanoyl-CoA + H+ + NADPH <=> NADP+ + (R)-3-hydroxytetradecanoyl-coa  (cytosol)
   Genes: WP_025241018.1

9. R  Hydroxyacyl CoANADP oxidoreductase (RHACOAR120)
   3-Oxododecanoyl-CoA + H+ + NADPH <=> NADP+ + (R)-3-Hydroxydodecanoyl-CoA  (cytosol)
   Genes: WP_025241018.1

10. 3R  3 Hydroxyacyl CoANADP oxidoreductase (RHACOAR100), EC 1.1.1.36
   3-Oxodecanoyl-CoA + H+ + NADPH <=> NADP+ + (R)-Hydroxydecanoyl-CoA  (cytosol)
   Genes: WP_025241018.1